One subsystem of blankName (saracardoso/Metabolic_Models), a genome-scale metabolic model of Homo sapiens: 19 reactions and 33 genes.

1. MAR07197
   [protein] + serine => [protein]-L-serine + H2O  (cytosol) Closed in the default model.

2. MAR07436, EC 2.4.1.41
   [protein]-L-serine + UDP-N-acetyl-D-galactosamine => H+ + Tn-antigen + UDP  (Golgi apparatus)
   Genes: GALNT16 or GALNTL5 or GALNT7 or GALNT18 or GALNT3 or GALNT12 or GALNT8 or GALNT15 or GALNT5 or GALNT6 or GALNT1 or GALNT2 or GALNT13 or GALNT14 or GALNT10 or GALNTL6 or GALNT11 or GALNT9 or GALNT17 or GALNT4 or POC1B-GALNT4

3. MAR07174, EC 2.4.1.147
   Tn-antigen + UDP-N-acetylglucosamine => core 3 + H+ + UDP  (Golgi apparatus)
   Genes: B3GNT6

4. MAR07175, EC 2.4.1.148
   core 3 + UDP-N-acetylglucosamine => core 4 + H+ + UDP  (Golgi apparatus)
   Genes: GCNT3 or B3GNT6

5. MAR07180, EC 2.4.1.102
   Tn-antigen + UDP-N-acetylglucosamine => G00031 + H+ + UDP  (Golgi apparatus)
   Genes: GCNT3 or GCNT4 or GCNT1

6. MAR07181, EC 2.4.1.-
   G00031 + UDP-galactose => G00032 + H+ + UDP  (Golgi apparatus)
   Genes: B4GALT5

7. MAR07183, EC 2.4.99.3
   CMP-N-acetylneuraminate + Tn-antigen => CMP + H+ + sialyl-Tn antigen  (Golgi apparatus)
   Genes: ST6GALNAC1

8. MAR07438, EC 2.4.1.122
   Tn-antigen + UDP-galactose => H+ + T-antigen + UDP  (Golgi apparatus)
   Genes: C1GALT1 or C1GALT1C1

9. MAR07171, EC 2.4.99.4
   CMP-N-acetylneuraminate + T-antigen => CMP + H+ + sialyl-T antigen  (Golgi apparatus)
   Genes: ST3GAL1 or ST3GAL4 or ST3GAL2

10. MAR07172, EC 2.4.99.3
   CMP-N-acetylneuraminate + sialyl-T antigen => CMP + disialyl-T antigen + H+  (Golgi apparatus)
   Genes: ST6GALNAC1

11. MAR07440, EC 2.4.1.102
   T-antigen + UDP-N-acetylglucosamine => core 2 + H+ + UDP  (Golgi apparatus)
   Genes: GCNT3 or GCNT4 or GCNT1

12. MAR08255, EC 2.4.1.-
   core 2 + UDP-N-acetylglucosamine => glcnac-alpha-1,4-core 2 + H+ + UDP  (Golgi apparatus)
   Genes: A4GNT Closed in the default model.

13. MAR08254, EC 2.4.1.-
   T-antigen + UDP-N-acetylglucosamine => glcnac-alpha-1,4-core 1 + H+ + UDP  (Golgi apparatus)
   Genes: A4GNT Closed in the default model.

14. MAR08256
   Tn-antigen + UDP-N-acetyl-D-galactosamine => core 5 + H+ + UDP  (Golgi apparatus) Closed in the default model.

15. MAR08257
   Tn-antigen + UDP-N-acetylglucosamine => core 6 + H+ + UDP  (Golgi apparatus)
   Genes: GCNT1

16. MAR08258
   core 6 + UDP-galactose => F1alpha + H+ + UDP  (Golgi apparatus)

17. MAR08260
   Tn-antigen + UDP-N-acetyl-D-galactosamine => core 7 + H+ + UDP  (Golgi apparatus) Closed in the default model.

18. MAR08261
   Tn-antigen + UDP-galactose => core 8 + H+ + UDP  (Golgi apparatus) Closed in the default model.

19. Galnac Transferase, Golgi Apparatus, EC 2.4.1.41
   UDP-N-acetyl-D-galactosamine + Protein-Linked Serine Or Threonine Residue (O-Glycosylation Site) => H+ + Tn-antigen + UDP  (Golgi apparatus)
   Genes: GALNT7 or GALNT3 or GALNT12 or GALNT8 or GALNT15 or GALNT5 or GALNT6 or GALNT1 or GALNT2 or GALNT13 or GALNT14 or GALNT10 or GALNT11 or GALNT9 or GALNT4
   Evidence: PMID 10767557, 12417297, 12507512, 12634319, 15147861, 9765313

Subsystem: O-glycan metabolism